AGORA2 Enterococcus faecalis ERV25: Sulfur metabolism
Organism: Enterococcus faecalis ERV25
6 reactions and 15 genes.

1. S-Alkyl-L-cysteine S-oxide alkyl-sulfenate-lyase (ACOASL)
   S-Alkyl-L-cysteine S-oxide ⇌ 2-aminoacrylic acid + Alkyl sulfenate  (cytosol)
   Genes: HMPREF1331_RS04565 or WP_010773431.1 or HMPREF1331_RS17295

2. thiol-containing-reductant:hydroperoxide oxidoreductase (H2O2OR)
   2 Aryl thiol + Hydroperoxide ⇌ H2O + alcohol + Oxidized thiol-containing reductant (R-S-S-R)  (cytosol)
   Genes: WP_002415983.1 or WP_002383183.1

3. 2-mercaptoethanesulfonate,acetoacetate:NADP+ oxidoreductase (MESAAOR)
   Acetoacetate + Coenzyme M + NADP+ ⇌ CO2 + NADPH + 2-(2-Oxopropylthio)ethanesulfonate  (cytosol)
   Genes: WP_002357780.1

4. S-Methyl-3-phospho-1-thio-D-glycerate phosphohydrolase (MPTGPH)
   H2O + S-Methyl-3-phospho-1-thio-D-glycerate ⇌ H+ + S-Methyl-1-thio-D-glycerate + phosphate  (cytosol)
   Genes: HMPREF1331_RS04465

5. Thioredoxin reductase (EC 1.8.1.9) (TRDRr)
   H+ + NADPH + Oxidized thioredoxin ⇌ NADP+ + Reduced thioredoxin  (cytosol)
   Genes: HMPREF1331_RS11625 or WP_033634666.1 or HMPREF1331_RS04550

6. Thiosulfate thiol sulfurtransferase (TSULST)
   2 Reduced glutathione + thiosulfate(2-) ⇌ Oxidized glutathione + Hydrogen sulfide + Sulfite  (cytosol)
   Genes: WP_002360007.1 or HMPREF1331_RS15240 or WP_002356959.1 or HMPREF1331_RS12850 or WP_002382776.1